Path2Models BMID000000140333: Arginine and proline metabolism
Organism: Phycisphaera mikurensis (strain NBRC 102666 / KCTC 22515 / FYK2301M01)
33 reactions and 32 genes.
The model assigns no subsystems; reactions are grouped by the KEGG pathway of their KEGG reaction, so a group may be only a fragment of its pathway. Arrows are two-way because the pipeline did not curate directions.

1. L-Glutamate:ammonia ligase (ADP-forming) (MNXR32767_i), EC 6.3.1.2
   H(+) + L-glutamine zwitterion + ADP + phosphate ⇌ NH4(+) + ATP + L-glutamate  (intracellular)
   Genes: PSMK_05880 or PSMK_13240 or PSMK_17810 or PSMK_03800

2. L-glutamate:NAD+ oxidoreductase (deaminating) (MNXR32818_i), EC 1.4.1.2, 1.4.1.3, 1.4.1.4
   H2O + NAD(+) + L-glutamate ⇌ H(+) + NADH(2-) + NH4(+) + 2-oxoglutarate  (intracellular)
   Genes: PSMK_12610 or PSMK_26200 or PSMK_26210

3. L-Glutamate:NADP+ oxidoreductase (deaminating) (MNXR33333_i), EC 1.4.1.13, 1.4.1.2, 1.4.1.3, 1.4.1.4
   H2O + NADP(+) + L-glutamate ⇌ H(+) + NH4(+) + 2-oxoglutarate + NADPH  (intracellular)
   Genes: PSMK_12610 or PSMK_26200 or PSMK_26210

4. L-erythro-4-hydroxyglutamate:2-oxoglutarate aminotransferase (MNXR59766_i), EC 2.6.1.1, 2.6.1.23
   2-oxoglutarate + 4-hydroxy-L-glutamate(1-) ⇌ L-glutamate + D-4-hydroxy-2-oxoglutarate  (intracellular)
   Genes: PSMK_17250

5. D-Aspartate:2-oxoglutarate aminotransferase (MNXR59767_i), EC 2.6.1.21
   4-hydroxy-L-glutamate(1-) + oxaloacetate ⇌ D-4-hydroxy-2-oxoglutarate + D-aspartate(1-)  (intracellular)
   Genes: PSMK_17250

6. D-4-Hydroxy-2-oxoglutarate glyoxylate-lyase (MNXR56317_i), EC 4.1.1.3, 4.1.2.14, 4.1.3.16
   pyruvate + glyoxylate ⇌ D-4-hydroxy-2-oxoglutarate  (intracellular)
   Genes: PSMK_27860

7. L-Glutamine amidohydrolase (MNXR32746_i), EC 1.4.1.13, 1.4.7.1, 3.5.1.2, 3.5.1.38, 4.3.3.6, 6.3.5.4, 6.3.5.5
   H2O + L-glutamine zwitterion ⇌ NH4(+) + L-glutamate  (intracellular)
   Genes: PSMK_03800 or PSMK_05880 or PSMK_13240 or PSMK_17810

8. acetyl-CoA:L-glutamate N-acetyltransferase (MNXR30582_i), EC 2.1.4.1, 2.3.1.1
   H(+) + CoA + N-acetyl-L-glutamate(2-) ⇌ acetyl-CoA(4-) + L-glutamate  (intracellular)
   Genes: PSMK_23310 or PSMK_29390

9. N2-Acetyl-L-ornithine:L-glutamate N-acetyltransferase (MNXR33559_i), EC 2.3.1.35
   L-ornithinium(1+) + N-acetyl-L-glutamate(2-) ⇌ N(2)-acetyl-L-ornithine zwitterion + L-glutamate  (intracellular)
   Genes: PSMK_29390

10. N2-Acetyl-L-ornithine amidohydrolase (MNXR437_i), EC 3.5.1.14, 3.5.1.16
   H2O + N(2)-acetyl-L-ornithine zwitterion ⇌ L-ornithinium(1+) + acetate  (intracellular)
   Genes: PSMK_29390

11. Carbamoyl-phosphate:L-ornithine carbamoyltransferase (MNXR3940_i), EC 2.1.3.3
   H(+) + L-citrulline zwitterion + phosphate ⇌ L-ornithinium(1+) + carbamoyl phosphate(2-)  (intracellular)
   Genes: PSMK_18190

12. L-ornithine ammonia-lyase (cyclizing; L-proline-forming) (MNXR3985_i), EC 4.3.1.12
   L-ornithinium(1+) ⇌ L-proline + NH4(+)  (intracellular)
   Genes: PSMK_09270

13. Urea amidohydrolase (MNXR5297_i), EC 3.5.1.5
   2 H(+) + urea + H2O ⇌ CO(2) + 2 NH4(+)  (intracellular)
   Genes: PSMK_12290 or PSMK_13760

14. L-arginine carboxy-lyase (agmatine-forming) (MNXR778_i), EC 4.1.1.19
   H(+) + L-argininium(1+) ⇌ CO(2) + agmatinium(2+)  (intracellular)
   Genes: PSMK_26690

15. Agmatine amidinohydrolase (MNXR558_i), EC 3.5.3.11
   H2O + agmatinium(2+) ⇌ urea + putrescine  (intracellular)
   Genes: PSMK_13330

16. N-Carbamoylputrescine amidohydrolase (MNXR6619_i), EC 3.5.1.53
   2 H(+) + N-carbamoylputrescinium(1+) + H2O ⇌ putrescine + CO(2) + NH4(+)  (intracellular)
   Genes: PSMK_01610 or PSMK_25160

17. N2-succinyl-L-arginine iminohydrolase (decarboxylating) (MNXR4763_i), EC 2.6.1.69, 3.5.3.23
   2 H(+) + N(2)-(3-carboxylatopropionyl)-L-arginine(1-) + 2 H2O ⇌ N(2)-succinyl-L-ornithinate(1-) + CO(2) + 2 NH4(+)  (intracellular)
   Genes: PSMK_17570

18. Agmatine iminohydrolase (MNXR6639_i), EC 3.5.3.12
   H2O + agmatinium(2+) ⇌ N-carbamoylputrescinium(1+) + NH4(+)  (intracellular)
   Genes: PSMK_01600

19. L-Proline:NAD+ 5-oxidoreductase (MNXR4062_i), EC 1.5.1.2, 1.5.99.8
   H(+) + H(+) + NADH(2-) + (S)-1-pyrroline-5-carboxylate ⇌ L-proline + NAD(+)  (intracellular)
   Genes: PSMK_15120

20. trans-4-Hydroxy-L-proline:NAD+ 5-oxidoreductase (MNXR3011_i), EC 1.5.1.12, 1.5.1.2
   H(+) + H(+) + NADH(2-) + 1-pyrroline-3-hydroxy-5-carboxylate ⇌ NAD(+) + trans-4-hydroxy-L-proline zwitterion  (intracellular)
   Genes: PSMK_15120

21. trans-4-Hydroxy-L-proline:NADP+ 5-oxidoreductase (MNXR3012_i), EC 1.5.1.12, 1.5.1.2
   H(+) + H(+) + NADPH + 1-pyrroline-3-hydroxy-5-carboxylate ⇌ NADP(+) + trans-4-hydroxy-L-proline zwitterion  (intracellular)
   Genes: PSMK_15120

22. trans-4-Hydroxy-L-proline:(acceptor) oxidoreductase (MNXR59472_i), EC 1.5.-.-, 1.5.1.12, 1.5.99.8
   H(+) + FADH2 + 1-pyrroline-3-hydroxy-5-carboxylate ⇌ trans-4-hydroxy-L-proline zwitterion + FAD  (intracellular)
   Genes: PSMK_15120

23. N-acetyl-L-glutamate-5-semialdehyde:NADP+ 5-oxidoreductase (phosphrylating) (MNXR571_i), EC 1.2.1.38
   H(+) + N-acetyl-L-gamma-glutamyl phosphate(3-) + NADPH ⇌ 2-acetamido-5-oxopentanoate + NADP(+) + phosphate  (intracellular)
   Genes: PSMK_28590

24. L-Proline:NADP+ 5-oxidoreductase (MNXR55820_i), EC 1.5.1.2
   2 H(+) + (S)-1-pyrroline-5-carboxylate + NADPH ⇌ L-proline + NADP(+)  (intracellular)
   Genes: PSMK_15120

25. L-glutamate-5-semialdehyde:NADP+ 5-oxidoreductase (phosphorylating) (MNXR2454_i), EC 1.2.1.41
   H(+) + L-gamma-glutamyl phosphate(2-) + NADPH ⇌ L-glutamic 5-semialdehyde zwitterion + NADP(+) + phosphate  (intracellular)
   Genes: PSMK_18520

26. L-proline:(acceptor) oxidoreductase (MNXR56693_i), EC 1.5.99.8
   H(+) + AH2 + (S)-1-pyrroline-5-carboxylate ⇌ L-proline + an oxidized electron acceptor  (intracellular)
   Genes: PSMK_15120

27. N-succinyl-L-glutamate 5-semialdehyde:NAD+ oxidoreductase (MNXR4831_i), EC 1.2.1.71
   2 H(+) + NADH(2-) + N-(3-carboxylatopropanoyl)-L-glutamate(3-) ⇌ N-succinyl-L-glutamic 5-semialdehyde(2-) + H2O + NAD(+)  (intracellular)
   Genes: PSMK_17580

28. ATP:L-glutamate 5-phosphotransferase (MNXR32778_i), EC 2.7.2.11
   ATP + L-glutamate ⇌ L-gamma-glutamyl phosphate(2-) + ADP  (intracellular)
   Genes: PSMK_14950

29. ATP:N-acetyl-L-glutamate 5-phosphotransferase (MNXR382_i), EC 2.7.2.8
   ATP + N-acetyl-L-glutamate(2-) ⇌ N-acetyl-L-gamma-glutamyl phosphate(3-) + ADP  (intracellular)
   Genes: PSMK_14720

30. succinyl-CoA:L-arginine N2-succinyltransferase (MNXR879_i), EC 2.3.1.109
   H(+) + CoA + N(2)-(3-carboxylatopropionyl)-L-arginine(1-) ⇌ L-argininium(1+) + succinyl-CoA(5-)  (intracellular)
   Genes: PSMK_17590

31. 2-(Nomega-L-arginino)succinate arginine-lyase (fumarate-forming) (MNXR782_i), EC 4.3.2.1
   L-argininium(1+) + fumarate(2-) ⇌ (N(omega)-L-arginino)succinate(1-)  (intracellular)
   Genes: PSMK_17240

32. L-Citrulline:L-aspartate ligase (AMP-forming) (MNXR783_i), EC 6.3.4.5
   H(+) + diphosphate(3-) + AMP + (N(omega)-L-arginino)succinate(1-) ⇌ L-citrulline zwitterion + ATP + L-aspartate(1-)  (intracellular)
   Genes: PSMK_17560

33. Creatinine amidohydrolase (MNXR6028_i), EC 3.5.2.10
   creatinine + H2O ⇌ creatine zwitterion  (intracellular)
   Genes: PSMK_08650 or PSMK_13250